A KEGG organism pathway
Organism: Bibersteinia trehalosi USDA-ARS-USMARC-192 (Prokaryotes > Bacteria > other Gammaproteobacteria > Bibersteinia)
Genes are placed on KEGG's reference pathway by orthology. The organism may not use every step.

Interactions and regulation (reference wiring, genes placed by orthology):
WQG_13550 [iscS] activates WQG_5840 [tusA]/WQG_10210 [tusA].
WQG_5840 [tusA]/WQG_10210 [tusA] activates WQG_1550 [tusD].
WQG_1550 [tusD] activates WQG_1560 [tusC] and WQG_14410 [tusE].
WQG_14410 [tusE] activates WQG_6530 [mnmA] by binding.
WQG_10030 [moaD] binds WQG_8730 [moeB].
WQG_10030 [moaD] activates WQG_10040 [MOCS2B].
WQG_13550 [iscS] activates WQG_8730 [moeB].
WQG_1570 [tusB] activates WQG_1560 [tusC].
WQG_13550 [iscS] activates WQG_8060 [thiI].

Genes:
WQG_13550: Cysteine desulfurase [K04487; EC 2.8.1.7]
WQG_5840: Sulfurtransferase TusA [K04085; EC 2.8.1.-]
WQG_10210: hypothetical protein [K04085; EC 2.8.1.-]
WQG_1570: Protein involved in oxidation of intracellular sulfur [K07237]
WQG_1560: sulfur oxidation protein DsrF [K07236]
WQG_1550: Sulfurtransferase TusD-like protein [K07235; EC 2.8.1.-]
WQG_14410: DsrC [K11179; EC 2.8.1.-]
WQG_6530: tRNA-specific 2-thiouridylase mnmA [K00566; EC 2.8.1.13]
WQG_10040: Molybdopterin-converting factor subunit 2 [K03635; EC 2.8.1.12]
WQG_10720: Molybdenum cofactor biosynthesis protein A [K03639; EC 4.1.99.22]
WQG_10030: Molybdopterin synthase sulfur carrier subunit [K03636]
WQG_8730: Sulfur carrier protein moaD adenylyltransferase [K21029; EC 2.7.7.80]
WQG_10710: Molybdenum cofactor biosynthesis protein C [K03637; EC 4.6.1.17]
WQG_1870: Molybdopterin adenylyltransferase [K03831; EC 2.7.7.75]
WQG_8060: tRNA sulfurtransferase [K03151; EC 2.8.1.4]

This pathway is Sulfur relay system - Bibersteinia trehalosi USDA-ARS-USMARC-192.
KEGG pathway bto04122
Class: Genetic Information Processing > Folding, sorting and degradation
